Amino sugar and nucleotide sugar metabolism in Pseudoalteromonas phenolica
Subsystem of KBase model GCF_001444405.1, a genome-scale metabolic model of Pseudoalteromonas phenolica. It holds 10 reactions and 11 genes.
The model file names no subsystems; reactions are grouped by the subsystem or pathway that their identifiers have in BiGG, VMH, KEGG or MetaCyc, so a group may be only a fragment of its pathway.

1. N-Acetyl-D-glucosamine-6-phosphate amidohydrolase, EC 3.5.1.25
   H2O + N-Acetyl-D-glucosamine 6-phosphate <=> Acetate + D-Glucosamine phosphate  (cytosol)
   Genes: PP2015_RS09265

2. D-glucosamine-6-phosphate aminohydrolase (ketol isomerizing), EC 3.5.99.6
   H2O + D-Glucosamine phosphate => NH3 + D-fructose-6-phosphate  (cytosol)
   Genes: PP2015_RS09255

3. D-Glucosamine 1-phosphate 1,6-phosphomutase, EC 5.4.2.10
   D-Glucosamine1-phosphate <=> D-Glucosamine phosphate  (cytosol)
   Genes: PP2015_RS06835

4. phosphoenolpyruvate:N-acetyl-D-mannosamine C-(1-carboxyvinyl)transferase (phosphate-hydrolysing, 2-carboxy-2-oxoethyl-forming), EC 2.5.1.56, 4.1.3.19
   H2O + Phosphoenolpyruvate + N-Acetyl-D-mannosamine => Phosphate + Neu5Ac  (cytosol)
   Genes: PP2015_RS04755

5. UDP-N-acetylmuramate:NADP+ oxidoreductase, EC 1.1.1.158, 1.3.1.98
   NADP + UDP-MurNAc <=> NADPH + H+ + UDP-N-acetylglucosamine enolpyruvate  (cytosol)
   Genes: PP2015_RS00735

6. Phosphoenolpyruvate:UDP-N-acetyl-D-glucosamine 1-carboxyvinyl-transferase, EC 2.5.1.7
   UDP-N-acetylglucosamine + Phosphoenolpyruvate <=> Phosphate + UDP-N-acetylglucosamine enolpyruvate  (cytosol)
   Genes: PP2015_RS01610

7. chitobiose N-acetylglucosaminohydrolase, EC 3.2.1.52
   H2O + Chitobiose => 2 N-Acetyl-D-glucosamine  (cytosol)
   Genes: PP2015_RS01935 and PP2015_RS17595

8. Acetyl-CoA:D-glucosamine-1-phosphate N-acetyltransferase, EC 2.3.1.157
   Acetyl-CoA + D-Glucosamine1-phosphate => CoA + H+ + N-Acetyl-D-glucosamine1-phosphate  (cytosol)
   Genes: PP2015_RS17200

9. UTP:N-acetyl-alpha-D-glucosamine-1-phosphate uridylyltransferase, EC 2.7.7.23
   UTP + N-Acetyl-D-glucosamine1-phosphate <=> PPi + UDP-N-acetylglucosamine  (cytosol)
   Genes: PP2015_RS17200

10. UDP-N-acetyl-D-glucosamine 4-epimerase, EC 5.1.3.2, 5.1.3.7
   UDP-N-acetylglucosamine <=> UDP-N-acetyl-D-galactosamine  (cytosol)
   Genes: PP2015_RS02035 and PP2015_RS18275

Genes: PP2015_RS02035, PP2015_RS18275, PP2015_RS09265, PP2015_RS04755, PP2015_RS09255, PP2015_RS00735, PP2015_RS01610, PP2015_RS01935, PP2015_RS17595, PP2015_RS17200, PP2015_RS06835